Cardiolipin Biosynthesis CL(22:5(4Z,7Z,10Z,13Z,16Z)/18:4(6Z,9Z,12Z,15Z)/22:6(4Z,7Z,10Z,13Z,16Z,19Z)/16:0) (SMP0327333)

Organism: Mus musculus
Category: Metabolite Pathway / Metabolic

Description
Cardiolipin (CL) is an important component of the inner mitochondrial membrane where it constitutes about 20% of the total lipid composition. It is essential for the optimal function of numerous enzymes that are involved in mitochondrial energy metabolism (Wikipedia). Cardiolipin biosynthesis occurs mainly in the mitochondria, but there also exists an alternative synthesis route for CDP-diacylglycerol that takes place in the endoplasmic reticulum. This second route may supplement this pathway. All membrane-localized enzymes are coloured dark green in the image. First, dihydroxyacetone phosphate (or glycerone phosphate) from glycolysis is used by the cytosolic enzyme glycerol-3-phosphate dehydrogenase [NAD(+)] to synthesize sn-glycerol 3-phosphate. Second, the mitochondrial outer membrane enzyme glycerol-3-phosphate acyltransferase esterifies an acyl-group to the sn-1 position of sn-glycerol 3-phosphate to form 1-acyl-sn-glycerol 3-phosphate (lysophosphatidic acid or LPA). Third, the enzyme 1-acyl-sn-glycerol-3-phosphate acyltransferase converts LPA into phosphatidic acid (PA or 1,2-diacyl-sn-glycerol 3-phosphate) by esterifying an acyl-group to the sn-2 position of the glycerol backbone. PA is then transferred to the inner mitochondrial membrane to continue cardiolipin synthesis. Fourth, magnesium-dependent phosphatidate cytidylyltransferase catalyzes the conversion of PA into CDP-diacylglycerol. Fifth, CDP-diacylglycerol--glycerol-3-phosphate 3-phosphatidyltransferase synthesizes phosphatidylglycerophosphate (PGP). Sixth, phosphatidylglycerophosphatase and protein-tyrosine phosphatase dephosphorylates PGP to form phosphatidylglycerol (PG). Last, cardiolipin synthase catalyzes the synthesis of cardiolipin by transferring a phosphatidyl group from a second CDP-diacylglycerol to PG. It requires a divalent metal cation cofactor.

References
PMID 3027100, PMID 3755721, PMID 3015943, PMID 1721057, PMID 16682971, PMID 16141072